AGORA2 Escherichia coli EC1848: genome-scale metabolic model of Escherichia coli EC1848 (version 2.01)
AGORA2 reconstructs the metabolism of human-associated microbes: drafts from KBase/ModelSEED refined with the DEMETER pipeline (Heinken et al. 2023, PMID 36658342).

The model has 3579 reactions, 3131 metabolites and 1383 genes. Metabolites by compartment: cytosol 2021, extracellular space 555, periplasm 555.

Subsystems (reactions, genes):
- Transport, periplasmatic: 1139, 0
- Exchange/demand reaction: 573, 118
- Glycerophospholipid metabolism: 205, 76
- Drug metabolism: 184, 5
- Fatty acid synthesis: 132, 13
- Nucleotide interconversion: 86, 72
- Arginine and proline metabolism: 45, 73
- Cell wall biosynthesis: 39, 36
- Reactions with no subsystem: 39, 21
- Glycolysis/gluconeogenesis: 38, 63
- Xenobiotics metabolism: 37, 40
- Pyruvate metabolism: 34, 65
- Phenylalanine metabolism: 33, 37
- Fructose and mannose metabolism: 33, 58
- Valine, leucine, and isoleucine metabolism: 32, 35
- Methionine and cysteine metabolism: 30, 42
- Lipopolysaccharide biosynthesis: 30, 33
- Folate metabolism: 29, 32
- Ubiquinone and other terpenoid-quinone biosynthesis: 28, 18
- Pentose phosphate pathway: 27, 36
- Pentose and glucuronate interconversions: 27, 43
- Starch and sucrose metabolism: 27, 28
- Citric acid cycle: 24, 36
- Flavonoid, isoflavonoid, and polyphenol metabolism: 24, 21
- Pyrimidine synthesis: 23, 22
- Lysine metabolism: 21, 22
- Fatty acid oxidation: 21, 21
- Vitamin B12 metabolism: 21, 16
- Glycine, serine, alanine, and threonine metabolism: 21, 32
- NAD metabolism: 20, 26
- Terpenoid backbone biosynthesis: 20, 17
- Biotin metabolism: 19, 13
- Propanoate metabolism: 18, 32
- Tryptophan metabolism: 18, 25
- Aminosugar metabolism: 18, 29
- Peptide metabolism: 18, 11
- Purine catabolism: 17, 25
- Histidine metabolism: 17, 21
- Pyrimidine catabolism: 16, 18
- Glyoxylate and dicarboxylate metabolism: 16, 34
- Miscellaneous: 16, 31
- Vitamin B6 metabolism: 15, 21
- Vitamin B2 metabolism: 15, 20
- Thiamine metabolism: 15, 22
- Galactose metabolism: 15, 21
- Alanine and aspartate metabolism: 14, 19
- CoA synthesis: 13, 12
- Purine synthesis: 13, 13
- Sphingolipid metabolism: 13, 8
- Glutathione metabolism: 12, 24
- Glutamate metabolism: 12, 25
- Sulfur metabolism: 12, 21
- Inositol phosphate metabolism: 11, 10
- Tyrosine metabolism: 9, 15
- Urea cycle: 9, 19
- Heme synthesis: 9, 11
- Ascorbate and aldarate metabolism: 8, 13
- Butanoate metabolism: 8, 7
- Beta-alanine metabolism: 8, 18
- N-glycan degradation: 8, 9
- Nitrogen metabolism: 7, 6
- Bile acid metabolism: 6, 2
- Plant polysaccharide degradation: 6, 5
- Nucleotide sugar metabolism: 6, 10
- Others: 6, 8
- Methane metabolism: 5, 6
- Cholesterol metabolism: 5, 6
- O-glycan degradation: 5, 3
- Naphthalene degradation: 5, 3
- Unassigned: 5, 8
- Aminobenzoate degradation: 4, 7
- Nucleotide salvage pathway: 4, 6
- Phenylpropanoid biosynthesis: 4, 2
- Squalene and cholesterol synthesis: 4, 7
- Geraniol degradation: 4, 8
- Vitamin A metabolism: 4, 9
- Fluorobenzoate degradation: 3, 1
- Benzoate degradation: 3, 2
- Tetrahydrobiopterin metabolism: 3, 2
- Primary amine metabolism: 3, 4
- Fatty acid biosynthesis: 3, 2
- Taurine and hypotaurine metabolism: 3, 7
- ROS detoxification: 3, 12
- Polycyclic aromatic hydrocarbon degradation: 2, 1
- Zeatin biosynthesis: 2, 2
- Toluene degradation: 2, 3
- Atrazine degradation: 2, 2
- Oxidative phosphorylation: 2, 3
- Steroid metabolism: 2, 4
- Biosynthesis of siderophore group nonribosomal peptides: 2, 3
- Polyketide sugar unit biosynthesis: 2, 2
- Diterpenoid biosynthesis: 2, 1
- tRNA Charging: 2, 3
- Bile acid synthesis: 2, 7
- Histone phosphorylation: 2, 5
- Limonene and pinene degradation: 2, 2
- CoA catabolism: 2, 3
- Isoquinoline alkaloid biosynthesis: 2, 3
- Selenoamino acid metabolism: 2, 4
- Carbon fixation pathways in prokaryotes: 1, 4
- Glycine, serine and threonine metabolism: 1, 1
- Transport, extracellular: 1, 0
- C5-branched dibasic acid metabolism: 1, 2
- Nicotine degradation: 1, 1
- Heparan sulfate degradation: 1, 2
- Glycosphingolipid metabolism: 1, 2
- Arachidonic acid metabolism: 1, 2
- D-Arginine and D-ornithine metabolism: 1, 2
- Cyanoamino acid metabolism: 1, 2
- Lipoate metabolism: 1, 1
- Carbon fixation in photosynthetic organisms: 1, 1